Aminosugar metabolism in Enterococcus faecium HM1071
Subsystem of AGORA2 Enterococcus faecium HM1071, a genome-scale metabolic model of Enterococcus faecium HM1071, version 2.01. It holds 12 reactions and 14 genes.

- N-acetyl-D-glucosamine + ATP -> N-acetyl-D-glucosamine 6-phosphate(2-) + ADP + H+ in the cytosol. N-Acetylglucosamine Kinase (EC 2.7.1.59), no gene assigned. Rhea 17420; KEGG R01201; MetaNetX MNXR95249.
- N-acetyl-D-glucosamine 6-phosphate(2-) + H2O -> Acetate + D-Glucosamine 6-phosphate in the cytosol. N-Acetylglucosamine-6-Phosphate Deacetylase (EC 3.5.1.25), encoded by SIC_RS05640. Rhea 22939; KEGG R02059; MetaNetX MNXR95528.
- D-Glucosamine 6-phosphate + H2O -> D-Fructose 6-phosphate + Ammonium in the cytosol. Glucosamine-6-Phosphate Deaminase (EC 3.5.99.6), encoded by SIC_RS15500. Rhea 12175; KEGG R00765; MetaNetX MNXR99905.
- D-Fructose 6-phosphate + L-glutamine -> D-Glucosamine 6-phosphate + L-glutamate in the cytosol. Glutamine-Fructose-6-Phosphate Transaminase (EC 2.6.1.16), encoded by 1157447.3.2245.peg. MetaNetX MNXR100107.
- N-acetyl-D-mannosamine 6-phosphate(2-) <-> N-acetyl-D-glucosamine 6-phosphate(2-) in the cytosol. N-acetylmannosamine 6-phosphate epimerase (EC 5.1.3.9), encoded by SIC_RS04270 or SIC_RS16675. MetaNetX MNXR81674.
- N-acetyl-D-mannosamine + H2O + Phosphoenolpyruvate -> N-acetylneuraminate + phosphate in the cytosol. N-acetylneuraminate synthase (EC 2.5.1.56, 4.1.3.19), encoded by SIC_RS09780. MetaNetX MNXR26433.
- N-acetyl-D-mannosamine + ATP -> N-acetyl-D-mannosamine 6-phosphate(2-) + ADP + H+ in the cytosol. N-Acetyl-D-Mannosamine Kinase (EC 2.7.1.60), encoded by SIC_RS06990. Rhea 25256; KEGG R02705; MetaNetX MNXR95805.
- N-Acetyl-D-glucosamine 1-phosphate + H+ + UTP -> Diphosphate + UDP-N-acetyl-alpha-D-glucosamine(2-) in the cytosol. UDP-N-Acetylglucosamine Diphosphorylase (EC 2.7.7.23), encoded by 1157447.3.2814_5_4.peg. MetaNetX MNXR105033.
- UDP-N-acetyl-alpha-D-glucosamine(2-) <-> UDP-N-acetyl-D-mannosamine in the cytosol. UDP-N-acetylglucosamine 2-epimerase (EC 5.1.3.14), no gene assigned. MetaNetX MNXR55976.
- UDP-N-acetyl-D-mannosamine + Undecaprenyl diphospho N-acetyl-glucosamine <-> N-Acetyl-beta-D-mannosaminyl-1,4-N-acetyl-D- glucosaminyldiphosphoundecaprenol + H+ + UDP in the cytosol. beta-1,4-N-acetylmannosaminyltransferase (EC 2.4.1.187), encoded by SIC_RS06580. MetaNetX MNXR71097.
- UDP-N-acetyl-alpha-D-glucosamine(2-) <-> UDP-N-acetyl-D-galactosamine(2-) in the cytosol. UDP-N-Acetylglucosamine 4-Epimerase (EC 5.1.3.7), encoded by SIC_RS12195 or SIC_RS06585 or SIC_RS09815. MetaNetX MNXR55978.
- Phosphoenolpyruvate + UDP-N-acetyl-alpha-D-glucosamine(2-) <-> phosphate + UDP-N-acetyl-3-O-(1-carboxyvinyl)-D-glucosamine in the cytosol. UDP-N-acetylglucosamine 1-carboxyvinyltransferase (EC 2.5.1.7), encoded by SIC_RS07010 or SIC_RS13210. MetaNetX MNXR55980.